AGORA 1.03 Ureaplasma parvum serovar 1 str. ATCC 27813: Reactions with no subsystem
Organism: Ureaplasma parvum serovar 1 str. ATCC 27813
4 reactions and 9 genes.

1. ATP synthase (four protons for one ATP)
   ADP [cytosol] + 4 H+ [extracellular space] + phosphate [cytosol] -> ATP [cytosol] + H2O [cytosol] + 3 H+ [cytosol]
   Genes: 515608.3.peg.361 and 515608.3.peg.362 and 515608.3.peg.363 and 515608.3.peg.365 and 515608.3.peg.366 and 515608.3.peg.367 and 515608.3.peg.368 and 515608.3.peg.369 and 515608.3.peg.370

2. Hydrogenase (Demethylmenaquinone-8: 2 protons), EC 1.18.99.1
   2-Demethylmenaquinone 8 + Hydrogen -> 2-Demethylmenaquinol 8  (cytosol)
   Genes: unknown gene

3. NADP-reducing hydrogenase
   Hydrogen + NADP+ <-> H+ + NADPH  (cytosol)
   Genes: unknown gene

4. biomass522
   0.0030965 10-Formyltetrahydrofolate + 0.0030965 2-Demethylmenaquinone 8 + 0.0030965 5-Methyltetrahydrofolate + 0.0030965 acyl carrier protein + 0.0030965 Adenosylcobalamin + 0.42793 L-alanine + 0.0030965 S-Adenosyl-L-methionine + 0.2467 L-argininium(1+) + 0.20083 L-asparagine + 0.20083 L-aspartate(1-) + 40.1102 ATP + 0.0030965 calcium(2+) + 0.0030965 Chloride + 0.010648 cardiolipin (tetraoctadecanoyl, n-C18:0) + 0.010648 cardiolipin (14-methyl-hexadecanoyl, anteiso-C17) + 0.010648 cardiolipin (15-methyl-hexadecanoyl, iso-C17) + 0.0030965 CoA + 0.0030965 Co2+ + 0.084104 CTP + 0.0030965 Cu2+ + 0.076146 L-cysteine + 0.023908 dATP + 0.0081416 dCTP + 0.0081416 dGTP + DNA replication + 0.023908 dTTP + 0.0030965 FAD + 0.0030965 Fe2+ + 0.0030965 Fe3+ + 0.21909 L-glutamine + 0.21909 L-glutamate(1-) + 0.50987 Glycine + 0.0030965 Reduced glutathione + 0.13541 GTP + 35.5403 H2O + 0.079264 L-histidine + 0.2418 L-isoleucine + 0.0030965 potassium + 0.37539 L-leucine + 0.28544 L-lysinium(1+) + 0.1278 L-methionine + 0.0030965 magnesium + 0.0030965 Mn2+ + 0.0030965 Menaquinone 8 + 0.0030965 NAD+ + 0.0030965 NADP+ + 0.010648 phosphatidylethanolamine (dioctadecanoyl, n-C18:0) + 0.010648 Phosphatidylethanolamine (14-methyl-hexadecanoyl, anteiso-C17) + 0.010648 Phosphatidylethanolamine (15-methyl-hexadecanoyl, iso-C17) + 0.010648 Phosphatidylglycerol (dioctadecanoyl, n-C18:0) + 0.010648 Phosphatidylglycerol (14-methyl-hexadecanoyl, anteiso-C17) + 0.010648 Phosphatidylglycerol (15-methyl-hexadecanoyl, iso-C17) + 0.15452 L-phenylalanine + 0.0030965 Protoheme + 0.18435 L-proline + Protein biosynthesis + 0.0030965 Putrescine + 0.0030965 Pyridoxal 5-phosphate + 0.0030965 Ubiquinone-8 + 0.0030965 Riboflavin + RNA transcription + 0.17946 L-serine + 0.0030965 Siroheme + 0.0030965 sulfate + 0.0030965 Spermidine + 0.0030965 5,6,7,8-Tetrahydrofolate + 0.0030965 Thiamine diphosphate + 0.21107 L-threonine + 0.047202 L-tryptophan + 0.12068 L-tyrosine + 0.090832 UTP + 0.35223 L-valine + 0.0030965 Zinc -> 40 ADP + 0.0030965 apoprotein + Produced biomass + 0.0030965 Cobinamide + 0.0030965 5,6-Dimethylbenzimidazole + 40 H+ + 39.9969 phosphate + 0.48462 Diphosphate  (cytosol)